2-Oxopent-4-enoate Metabolism (SMP0472670, PW493589)

Organism: Escherichia coli SE15
Category: Metabolite Pathway / Metabolic
Propagated by homology from SMP0001904

Description
The pathway starts with trans-cinnamate interacting with a hydrogen ion, an oxygen molecule, and a NADH through a cinnamate dioxygenase resulting in a NAD and a cis-3-(3-Carboxyethenyl)-3,5-cyclohexadiene-1,2-diol which then interact together through a 2,3-dihydroxy-2,3-dihydrophenylpropionate dehydrogenase resulting in the release of a hydrogen ion, an NADH molecule and a 2,3 dihydroxy-trans-cinnamate. The second way by which the 2,3 dihydroxy-trans-cinnamate is acquired is through a 3-hydroxy-trans-cinnamate interacting with a hydrogen ion, a NADH and an oxygen molecule through a 3-(3-hydroxyphenyl)propionate 2-hydroxylase resulting in the release of a NAD molecule, a water molecule and a 2,3-dihydroxy-trans-cinnamate. The compound 2,3 dihydroxy-trans-cinnamate then interacts with an oxygen molecule through a 2,3-dihydroxyphenylpropionate 1,2-dioxygenase resulting in a hydrogen ion and a 2-hydroxy-6-oxonona-2,4,7-triene-1,9-dioate. The latter compound then interacts with a water molecule through a 2-hydroxy-6-oxononatrienedioate hydrolase resulting in a release of a hydrogen ion, a fumarate molecule and (2Z)-2-hydroxypenta-2,4-dienoate. The latter compound reacts spontaneously to isomerize into a 2-oxopent-4-enoate. This compound is then hydrated through a 2-oxopent-4-enoate hydratase resulting in a 4-hydroxy-2-oxopentanoate. This compound then interacts with a 4-hydroxy-2-ketovalerate aldolase resulting in the release of a pyruvate, and an acetaldehyde. The acetaldehyde then interacts with a coenzyme A and a NAD molecule through a acetaldehyde dehydrogenase resulting in a hydrogen ion, a NADH and an acetyl-coa which can be incorporated into the TCA cycle

References
PMID 8752345, PMID 9098055, PMID 9278503, PMID 9205837, PMID 16738553, PMID 9603882, PMID 9758851